PlantCoreMetabolism v2.0.0 (cropsinsilico/tissue-specific-FBA-models): glyoxylatecycle
Organism: an organism or community that the file does not name
12 reactions.

1. ACONITATEDEHYDR-RXN:Aconitate hydratase (ACONITATEDEHYDR_RXN_c), EC 4.2.1.3
   Citrate <-> CIS-ACONITATE + H2O  (cytoplasm)

2. ACONITATEHYDR-RXN:NIL (ACONITATEHYDR_RXN_c), EC 4.2.1.3
   CIS-ACONITATE + H2O <-> THREO-DS-ISO-CITRATE  (cytoplasm)

3. ISOCIT-CLEAV-RXN:Isocitrate lyase (ISOCIT_CLEAV_RXN_x), EC 4.1.3.1
   THREO-DS-ISO-CITRATE -> Succinate + Glyoxalate  (peroxisome)

4. MALSYN-RXN:NIL (MALSYN_RXN_x), EC 2.3.3.9
   H2O + Glyoxalate + ACETYL-COA -> L-Malate + CO-A + H+  (peroxisome)

5. MALATE-DEH-RXN:Malate dehydrogenase (MALATE_DEH_RXN_x), EC 1.1.1.37
   L-Malate + NAD <-> OXALACETIC_ACID + NADH + H+  (peroxisome)

6. CITSYN-RXN:Citrate (si)-synthase (CITSYN_RXN_x), EC 2.3.3.1
   H2O + OXALACETIC_ACID + ACETYL-COA -> H+ + Citrate + CO-A  (peroxisome)

7. MALATE-DEH-RXN:Malate dehydrogenase (MALATE_DEH_RXN_c), EC 1.1.1.37
   L-Malate + NAD <-> OXALACETIC_ACID + H+ + NADH  (cytoplasm)

8. MALATE-DEH-RXN:Malate dehydrogenase (MALATE_DEH_RXN_p), EC 1.1.1.37
   NAD + L-Malate <-> NADH + H+ + OXALACETIC_ACID  (plastid)

9. MALATE-DEH-RXN:Malate dehydrogenase (MALATE_DEH_RXN_m), EC 1.1.1.37
   L-Malate + NAD <-> H+ + NADH + OXALACETIC_ACID  (mitochondrion)

10. CITSYN-RXN:Citrate (si)-synthase (CITSYN_RXN_m), EC 2.3.3.1
   H2O + ACETYL-COA + OXALACETIC_ACID -> CO-A + Citrate + H+  (mitochondrion)

11. ACONITATEDEHYDR-RXN:Aconitate hydratase (ACONITATEDEHYDR_RXN_m), EC 4.2.1.3
   Citrate <-> CIS-ACONITATE + H2O  (mitochondrion)

12. ACONITATEHYDR-RXN:NIL (ACONITATEHYDR_RXN_m), EC 4.2.1.3
   CIS-ACONITATE + H2O <-> THREO-DS-ISO-CITRATE  (mitochondrion)